Reactions with no subsystem in Salmonella enterica subsp enterica serovar Agona str 18 H 07
Subsystem of AGORA2 Salmonella enterica subsp enterica serovar Agona str 18 H 07, a genome-scale metabolic model of Salmonella enterica subsp enterica serovar Agona str 18 H 07, version 2.01. It holds 32 reactions and 21 genes.

- ADP [cytosol] + 4 H+ [periplasm] + phosphate [cytosol] → ATP [cytosol] + H2O [cytosol] + 3 H+ [cytosol]. ATP synthase (four protons for one ATP), periplasmatic, no gene assigned.
- 2 H+ [cytosol] + 0.5 O2 [cytosol] + Ubiquinol-8 [cytosol] → H2O [cytosol] + 2 H+ [periplasm] + Ubiquinone-8 [cytosol]. cytochrome oxidase bd (ubiquinol-8: 2 protons), periplasmatic, no gene assigned.
- Formate [cytosol] + 3 H+ [cytosol] + Ubiquinone-8 [cytosol] → CO2 [cytosol] + 2 H+ [periplasm] + Ubiquinol-8 [cytosol]. formate dehydrogenase (quinone-8: 2 protons), periplasmatic, no gene assigned.
- 2 Fe2+ + H+ + NAD+ ⇌ 2 Fe3+ + NADH in the cytosol. Fe2 NAD oxidoreductase, encoded by SA18_RS11190.
- 0.0079397 10-Formyltetrahydrofolate + 0.0079397 2-Demethylmenaquinone 8 + 0.0079397 5-Methyltetrahydrofolate + 0.0079397 acyl carrier protein + 0.0018061 Peptidoglycan polymer (n subunits) + 0.0079397 Adenosylcobalamin + 0.26756 L-alanine + 0.0079397 S-Adenosyl-L-methionine + 0.1934 L-arginine + 0.14833 L-asparagine + 0.14833 L-aspartate + 41.2914 ATP + 0.0079397 calcium(2+) + 0.0079397 Chloride + 0.0085871 cardiolipin (tetraoctadecanoyl, n-C18:0) + 0.0085871 cardiolipin (14-methyl-hexadecanoyl, anteiso-C17) + 0.0085871 cardiolipin (15-methyl-hexadecanoyl, iso-C17) + 0.0079397 CoA + 0.0079397 Co2+ + 0.025039 core oligosaccharide lipid A + 0.026124 CTP + 0.0079397 Cu2+ + 0.056954 L-cysteine + 0.012899 dATP + 0.013974 dCTP + 0.013974 dGTP + DNA replication + 0.02504 dTDP-L-rhamnose + 0.012899 dTTP + 0.0079397 FAD + 0.0079397 Fe2+ + 0.0079397 Fe3+ + 0.261 L-glutamine + 0.261 L-glutamate + 0.40933 Glycine + 0.0079397 Reduced glutathione + 0.042403 GTP + 41.257 H+ + 0.081948 L-histidine + 0.27043 L-isoleucine + 0.0079397 potassium + 0.02504 KDO(2)-lipid IV(A) with laurate + 0.34746 L-leucine + 0.3237 L-lysine + 0.1135 L-methionine + 0.0079397 magnesium + 0.0079397 Mn2+ + 0.0079397 Menaquinone 8 + 0.0079397 NAD+ + 0.0079397 NADP+ + 0.0085871 phosphatidylethanolamine (dioctadecanoyl, n-C18:0) + 0.0085871 Phosphatidylethanolamine (14-methyl-hexadecanoyl, anteiso-C17) + 0.0085871 Phosphatidylethanolamine (15-methyl-hexadecanoyl, iso-C17) + 0.0085871 Phosphatidylglycerol (dioctadecanoyl, n-C18:0) + 0.0085871 Phosphatidylglycerol (14-methyl-hexadecanoyl, anteiso-C17) + 0.0085871 Phosphatidylglycerol (15-methyl-hexadecanoyl, iso-C17) + 0.17619 L-phenylalanine + 0.0079397 Protoheme + 0.16103 L-proline + Protein biosynthesis + 0.0079397 Putrescine + 0.0079397 Pyridoxal 5-phosphate + 0.0079397 Ubiquinone-8 + 0.0079397 Riboflavin + RNA transcription + 0.21675 L-serine + 0.0079397 Siroheme + 0.0079397 sulfate + 0.0079397 Spermidine + 0.0079397 5,6,7,8-Tetrahydrofolate + 0.0079397 Thiamine diphosphate + 0.18684 L-threonine + 0.054496 L-tryptophan + 0.11104 L-tyrosine + 0.0018061 Undecaprenyl diphosphate + 0.028225 UTP + 0.30772 L-valine + 0.0079397 Zinc → 0.0072242 Peptidoglycan polymer (n-1 subunits) + 41.257 ADP + 0.0079397 apoprotein + Produced biomass + 0.0079397 Cobinamide + 0.0079397 5,6-Dimethylbenzimidazole + 45.354 H2O + 41.2491 phosphate + 0.18489 Diphosphate in the cytosol. bio1, no gene assigned.
- H+ + NADH + Riboflavin → NAD+ + Reduced riboflavin in the cytosol. flavin reductase (NAD) (EC 1.5.1.36, 1.5.1.41), encoded by SA18_RS19570.
- Reduced ferredoxin + NADP+ → Oxidized ferredoxin + H+ + NADPH in the cytosol. frdo (EC 1.18.1.2), encoded by SA18_RS23035 or WP_000796301.1.
- Hydrogen [cytosol] + 2 H+ [cytosol] + Ubiquinone-8 [cytosol] → 2 H+ [periplasm] + Ubiquinol-8 [cytosol]. hydrogenase (ubiquinone-8: 2 protons), periplasmatic, no gene assigned.
- H+ + NADH + Ubiquinone-8 → NAD+ + Ubiquinol-8 in the cytosol. NADH dehydrogenase (ubiquinone-8 ) (EC 1.6.5.3), encoded by WP_000211053.1 or SA18_RS21695.
- 4.5 H+ [cytosol] + NADH [cytosol] + Ubiquinone-8 [cytosol] → 3.5 H+ [periplasm] + NAD+ [cytosol] + Ubiquinol-8 [cytosol]. NADH dehydrogenase (ubiquinone-8 & 3.5 protons), periplasmatic, no gene assigned.
- 2 H+ [cytosol] + Nitrate [cytosol] + Ubiquinol-8 [cytosol] → H2O [cytosol] + 2 H+ [periplasm] + Nitrite [cytosol] + Ubiquinone-8 [cytosol]. Nitrate reductase (Ubiquinol-8), periplasmatic, no gene assigned.
- 6 Ferricytochrome c + 2 H2O + Ammonium ⇌ 6 Ferrocytochrome C + 8 H+ + Nitrite in the cytosol. Cytochrome c nitrite reductase (EC 1.7.2.2), encoded by SA18_RS24540.
- Nitrate [periplasm] + Ubiquinol-8 [cytosol] → H2O [periplasm] + Nitrite [periplasm] + Ubiquinone-8 [cytosol]. Respiratory nitrate reductase, periplasmic (Ubiquinol), periplasmatic, no gene assigned.
- 2 H+ [periplasm] + 3 Menaquinol 8 [cytosol] + Nitrite [periplasm] → 2 H2O [periplasm] + 3 Menaquinone 8 [cytosol] + Ammonium [periplasm]. Ammonia-forming cytochrome c nitrite reductase, periplasmic (Menaquinol), periplasmatic, no gene assigned.
- Hydrogen [cytosol] + 2 H+ [cytosol] + Menaquinone 8 [cytosol] → 2 H+ [periplasm] + Menaquinol 8 [cytosol]. Hydrogenase (menaquinone8: 2 protons), periplasmatic, no gene assigned.
- 4 H+ [cytosol] + Menaquinol 8 [cytosol] + 0.5 O2 [cytosol] → H2O [cytosol] + 4 H+ [periplasm] + Menaquinone 8 [cytosol]. Cytochrome oxidase, proton pump (Menaquinol), periplasmatic, no gene assigned.
- H+ + Menaquinone 8 + NADH → Menaquinol 8 + NAD+ in the cytosol. NADH dehydrogenase (menaquinone-8 & 0 protons) (EC 1.6.5.3), encoded by SA18_RS21695 or WP_000211053.1.
- 2 H+ [cytosol] + Menaquinol 8 [cytosol] + 0.5 O2 [cytosol] → H2O [cytosol] + 2 H+ [periplasm] + Menaquinone 8 [cytosol]. cytochrome oxidase bd (menaquinol-8: 2 protons), periplasmatic, no gene assigned.
- Dimethyl sulfoxide + Menaquinol 8 → Dimethyl sulfide + H2O + Menaquinone 8 in the cytosol. Dimethyl sulfoxide reductase (Menaquinol 8) (EC 1.8.5.3), encoded by (SA18_RS27520 or SA18_RS13980 or SA18_RS17235) and (SA18_RS17240 or SA18_RS13985) and (SA18_RS13990 or SA18_RS20615 or SA18_RS17245).
- Dimethyl sulfoxide [periplasm] + Menaquinol 8 [cytosol] → Dimethyl sulfide [periplasm] + H2O [periplasm] + Menaquinone 8 [cytosol]. Dimethyl sulfoxide reductase (Menaquinol), periplasmatic, no gene assigned.
- 2 H+ [cytosol] + Menaquinol 8 [cytosol] + Nitrate [cytosol] → H2O [cytosol] + 2 H+ [periplasm] + Menaquinone 8 [cytosol] + Nitrite [cytosol]. Nitrate reductase (Menaquinol-8), periplasmatic, no gene assigned.
- Menaquinol 8 [cytosol] + Nitrate [periplasm] → H2O [periplasm] + Menaquinone 8 [cytosol] + Nitrite [periplasm]. Respiratory nitrate reductase, periplasmic (Menaquinol), periplasmatic, no gene assigned.
- 2 H+ [periplasm] + Nitrite [periplasm] + 3 Ubiquinol-8 [cytosol] → 2 H2O [periplasm] + Ammonium [periplasm] + 3 Ubiquinone-8 [cytosol]. Ammonia-forming cytochrome c nitrite reductase, periplasmic (Ubiquinol), periplasmatic, no gene assigned.
- H+ + Menaquinol 8 + Trimethylamine N-oxide → H2O + Menaquinone 8 + trimethylamine in the cytosol. Trimethylamine N-oxide reductase (menaquinol 8) (EC 1.6.6.9), encoded by (SA18_RS20615 or SA18_RS13990 or SA18_RS17245) and (SA18_RS17235 or SA18_RS27520 or SA18_RS13980) and (SA18_RS17240 or SA18_RS13985).
- H+ [periplasm] + Menaquinol 8 [cytosol] + Trimethylamine N-oxide [periplasm] → H2O [periplasm] + Menaquinone 8 [cytosol] + trimethylamine [periplasm]. Trimethylamine N-oxide reductase menaquinol 8 (extracellular) irreversible, periplasmatic, no gene assigned.
- 2-Demethylmenaquinol 8 [cytosol] + H+ [periplasm] + Trimethylamine N-oxide [periplasm] ⇌ 2-Demethylmenaquinone 8 [cytosol] + H2O [periplasm] + trimethylamine [periplasm]. Trimethylamine N-oxide reductase demethylmenaquinol 8 (extracellular), periplasmatic, no gene assigned.
- 2-Demethylmenaquinone 8 + Hydrogen → 2-Demethylmenaquinol 8 in the cytosol. Hydrogenase (Demethylmenaquinone-8: 2 protons) (EC 1.12.99.6), encoded by (SA18_RS15510 or SA18_RS16750) and (SA18_RS16745 or SA18_RS15515 or SA18_RS08740).
- 2-Demethylmenaquinol 8 + Dimethyl sulfoxide → 2-Demethylmenaquinone 8 + Dimethyl sulfide + H2O in the cytosol. Dimethyl sulfoxide reductase (Demethylmenaquinol 8) (EC 1.8.5.3), encoded by (SA18_RS13985 or SA18_RS17240) and (SA18_RS17235 or SA18_RS13980 or SA18_RS27520) and (SA18_RS20615 or SA18_RS13990 or SA18_RS17245).
- 2-Demethylmenaquinone 8 + H+ + NADH → 2-Demethylmenaquinol 8 + NAD+ in the cytosol. NADH dehydrogenase (demethylmenaquinone-8 & 0 protons) (EC 1.6.5.3), encoded by SA18_RS21695 or WP_000211053.1.
- 2-Demethylmenaquinol 8 [cytosol] + Dimethyl sulfoxide [periplasm] → 2-Demethylmenaquinone 8 [cytosol] + Dimethyl sulfide [periplasm] + H2O [periplasm]. Dimethyl sulfoxide reductase (2-demethylmenaquinone), periplasmatic, no gene assigned.
- 2-Demethylmenaquinol 8 + H+ + Trimethylamine N-oxide → 2-Demethylmenaquinone 8 + H2O + trimethylamine in the cytosol. Trimethylamine N-oxide reductase (demethylmenaquinol 8) (EC 1.6.6.9), encoded by (SA18_RS17245 or SA18_RS13990 or SA18_RS20615) and (SA18_RS17235 or SA18_RS13980 or SA18_RS27520) and (SA18_RS17240 or SA18_RS13985).
- Glycerol 3-phosphate + Chinone ⇌ Dihydroxyacetone phosphate + Hydroquinone in the cytosol. sn-glycerol 3-phosphate:quinone oxidoreductase, encoded by WP_000448178.1.